ecYeastGEM_Osm (SysBioChalmers/workshops): Glycerolipid metabolism (part 5 of 7)
Organism: Saccharomyces cerevisiae S288C
731 reactions and 29 genes.

- triglyceride (1-18:1, 2-18:1, 3-18:1) [endoplasmic reticulum membrane] + 1-acylglycerophosphocholine (18:1) [endoplasmic reticulum membrane] + 0.080221 prot_P40345 [cytoplasm] → diglyceride (1-18:1, 2-18:1) [endoplasmic reticulum membrane] + phosphatidylcholine (1-18:1, 2-18:1) [endoplasmic reticulum membrane]. PC (1-18:1, 2-18:1) diacylglycerol (1-18:1, 2-18:1) acyltransferase, ER membrane (reversible) (No1), encoded by LRO1 [YNR008W].
- diglyceride (1-18:1, 2-18:1) [endoplasmic reticulum membrane] + phosphatidylcholine (1-16:0, 2-18:1) [endoplasmic reticulum membrane] + 0.080221 prot_P40345 [cytoplasm] → triglyceride (1-18:1, 2-18:1, 3-18:1) [endoplasmic reticulum membrane] + 1-acylglycerophosphocholine (16:0) [endoplasmic reticulum membrane]. PC (1-16:0, 2-18:1) diacylglycerol (1-18:1, 2-18:1) acyltransferase, ER membrane (No1), encoded by LRO1 [YNR008W].
- triglyceride (1-18:1, 2-18:1, 3-18:1) [endoplasmic reticulum membrane] + 1-acylglycerophosphocholine (16:1) [endoplasmic reticulum membrane] + 0.080221 prot_P40345 [cytoplasm] → diglyceride (1-18:1, 2-18:1) [endoplasmic reticulum membrane] + phosphatidylcholine (1-16:1, 2-18:1) [endoplasmic reticulum membrane]. PC (1-16:1, 2-18:1) diacylglycerol (1-18:1, 2-18:1) acyltransferase, ER membrane (reversible) (No1), encoded by LRO1 [YNR008W].
- diglyceride (1-18:1, 2-18:1) [endoplasmic reticulum membrane] + phosphatidylcholine (1-16:1, 2-18:1) [endoplasmic reticulum membrane] + 0.080221 prot_P40345 [cytoplasm] → triglyceride (1-18:1, 2-18:1, 3-18:1) [endoplasmic reticulum membrane] + 1-acylglycerophosphocholine (16:1) [endoplasmic reticulum membrane]. PC (1-16:1, 2-18:1) diacylglycerol (1-18:1, 2-18:1) acyltransferase, ER membrane (No1), encoded by LRO1 [YNR008W].
- diglyceride (1-18:1, 2-18:1) [endoplasmic reticulum membrane] + phosphatidylcholine (1-18:0, 2-18:1) [endoplasmic reticulum membrane] + 0.080221 prot_P40345 [cytoplasm] → triglyceride (1-18:1, 2-18:1, 3-18:1) [endoplasmic reticulum membrane] + 1-acylglycerophosphocholine (18:0) [endoplasmic reticulum membrane]. PC (1-18:0, 2-18:1) diacylglycerol (1-18:1, 2-18:1) acyltransferase, ER membrane (No1), encoded by LRO1 [YNR008W].
- diglyceride (1-18:1, 2-18:1) [endoplasmic reticulum membrane] + phosphatidylcholine (1-18:1, 2-18:1) [endoplasmic reticulum membrane] + 0.080221 prot_P40345 [cytoplasm] → triglyceride (1-18:1, 2-18:1, 3-18:1) [endoplasmic reticulum membrane] + 1-acylglycerophosphocholine (18:1) [endoplasmic reticulum membrane]. PC (1-18:1, 2-18:1) diacylglycerol (1-18:1, 2-18:1) acyltransferase, ER membrane (No1), encoded by LRO1 [YNR008W].
- diglyceride (1-16:0, 2-16:1) [endoplasmic reticulum membrane] + phosphatidylcholine (1-18:1, 2-18:1) [endoplasmic reticulum membrane] + 0.080221 prot_P40345 [cytoplasm] → triglyceride (1-16:0, 2-16:1, 3-18:1) [endoplasmic reticulum membrane] + 1-acylglycerophosphocholine (18:1) [endoplasmic reticulum membrane]. PC (1-18:1, 2-18:1) diacylglycerol (1-16:0, 2-16:1) acyltransferase, ER membrane (No1), encoded by LRO1 [YNR008W].
- diglyceride (1-16:1, 2-16:1) [endoplasmic reticulum membrane] + phosphatidylcholine (1-18:1, 2-18:1) [endoplasmic reticulum membrane] + 0.080221 prot_P40345 [cytoplasm] → triglyceride (1-16:1, 2-16:1, 3-18:1) [endoplasmic reticulum membrane] + 1-acylglycerophosphocholine (18:1) [endoplasmic reticulum membrane]. PC (1-18:1, 2-18:1) diacylglycerol (1-16:1, 2-16:1) acyltransferase, ER membrane (No1), encoded by LRO1 [YNR008W].
- diglyceride (1-18:0, 2-16:1) [endoplasmic reticulum membrane] + phosphatidylcholine (1-18:1, 2-18:1) [endoplasmic reticulum membrane] + 0.080221 prot_P40345 [cytoplasm] → triglyceride (1-18:0, 2-16:1, 3-18:1) [endoplasmic reticulum membrane] + 1-acylglycerophosphocholine (18:1) [endoplasmic reticulum membrane]. PC (1-18:1, 2-18:1) diacylglycerol (1-18:0, 2-16:1) acyltransferase, ER membrane (No1), encoded by LRO1 [YNR008W].
- diglyceride (1-18:1, 2-16:1) [endoplasmic reticulum membrane] + phosphatidylcholine (1-18:1, 2-18:1) [endoplasmic reticulum membrane] + 0.080221 prot_P40345 [cytoplasm] → triglyceride (1-18:1, 2-16:1, 3-18:1) [endoplasmic reticulum membrane] + 1-acylglycerophosphocholine (18:1) [endoplasmic reticulum membrane]. PC (1-18:1, 2-18:1) diacylglycerol (1-18:1, 2-16:1) acyltransferase, ER membrane (No1), encoded by LRO1 [YNR008W].
- diglyceride (1-16:0, 2-18:1) [endoplasmic reticulum membrane] + phosphatidylcholine (1-18:1, 2-18:1) [endoplasmic reticulum membrane] + 0.080221 prot_P40345 [cytoplasm] → triglyceride (1-16:0, 2-18:1, 3-18:1) [endoplasmic reticulum membrane] + 1-acylglycerophosphocholine (18:1) [endoplasmic reticulum membrane]. PC (1-18:1, 2-18:1) diacylglycerol (1-16:0, 2-18:1) acyltransferase, ER membrane (No1), encoded by LRO1 [YNR008W].
- diglyceride (1-16:1, 2-18:1) [endoplasmic reticulum membrane] + phosphatidylcholine (1-18:1, 2-18:1) [endoplasmic reticulum membrane] + 0.080221 prot_P40345 [cytoplasm] → triglyceride (1-16:1, 2-18:1, 3-18:1) [endoplasmic reticulum membrane] + 1-acylglycerophosphocholine (18:1) [endoplasmic reticulum membrane]. PC (1-18:1, 2-18:1) diacylglycerol (1-16:1, 2-18:1) acyltransferase, ER membrane (No1), encoded by LRO1 [YNR008W].
- diglyceride (1-18:0, 2-18:1) [endoplasmic reticulum membrane] + phosphatidylcholine (1-18:1, 2-18:1) [endoplasmic reticulum membrane] + 0.080221 prot_P40345 [cytoplasm] → triglyceride (1-18:0, 2-18:1, 3-18:1) [endoplasmic reticulum membrane] + 1-acylglycerophosphocholine (18:1) [endoplasmic reticulum membrane]. PC (1-18:1, 2-18:1) diacylglycerol (1-18:0, 2-18:1) acyltransferase, ER membrane (No1), encoded by LRO1 [YNR008W].
- diglyceride (1-16:1, 2-16:1) [endoplasmic reticulum membrane] + phosphatidylcholine (1-18:0, 2-18:1) [endoplasmic reticulum membrane] + 0.080221 prot_P40345 [cytoplasm] → triglyceride (1-16:1, 2-16:1, 3-18:1) [endoplasmic reticulum membrane] + 1-acylglycerophosphocholine (18:0) [endoplasmic reticulum membrane]. PC (1-18:0, 2-18:1) diacylglycerol (1-16:1, 2-16:1) acyltransferase, ER membrane (No1), encoded by LRO1 [YNR008W].
- diglyceride (1-18:0, 2-16:1) [endoplasmic reticulum membrane] + phosphatidylcholine (1-18:0, 2-18:1) [endoplasmic reticulum membrane] + 0.080221 prot_P40345 [cytoplasm] → triglyceride (1-18:0, 2-16:1, 3-18:1) [endoplasmic reticulum membrane] + 1-acylglycerophosphocholine (18:0) [endoplasmic reticulum membrane]. PC (1-18:0, 2-18:1) diacylglycerol (1-18:0, 2-16:1) acyltransferase, ER membrane (No1), encoded by LRO1 [YNR008W].
- diglyceride (1-18:1, 2-16:1) [endoplasmic reticulum membrane] + phosphatidylcholine (1-18:0, 2-18:1) [endoplasmic reticulum membrane] + 0.080221 prot_P40345 [cytoplasm] → triglyceride (1-18:1, 2-16:1, 3-18:1) [endoplasmic reticulum membrane] + 1-acylglycerophosphocholine (18:0) [endoplasmic reticulum membrane]. PC (1-18:0, 2-18:1) diacylglycerol (1-18:1, 2-16:1) acyltransferase, ER membrane (No1), encoded by LRO1 [YNR008W].
- diglyceride (1-16:0, 2-18:1) [endoplasmic reticulum membrane] + phosphatidylcholine (1-18:0, 2-18:1) [endoplasmic reticulum membrane] + 0.080221 prot_P40345 [cytoplasm] → triglyceride (1-16:0, 2-18:1, 3-18:1) [endoplasmic reticulum membrane] + 1-acylglycerophosphocholine (18:0) [endoplasmic reticulum membrane]. PC (1-18:0, 2-18:1) diacylglycerol (1-16:0, 2-18:1) acyltransferase, ER membrane (No1), encoded by LRO1 [YNR008W].
- diglyceride (1-16:1, 2-18:1) [endoplasmic reticulum membrane] + phosphatidylcholine (1-18:0, 2-18:1) [endoplasmic reticulum membrane] + 0.080221 prot_P40345 [cytoplasm] → triglyceride (1-16:1, 2-18:1, 3-18:1) [endoplasmic reticulum membrane] + 1-acylglycerophosphocholine (18:0) [endoplasmic reticulum membrane]. PC (1-18:0, 2-18:1) diacylglycerol (1-16:1, 2-18:1) acyltransferase, ER membrane (No1), encoded by LRO1 [YNR008W].
- diglyceride (1-18:0, 2-18:1) [endoplasmic reticulum membrane] + phosphatidylcholine (1-18:0, 2-18:1) [endoplasmic reticulum membrane] + 0.080221 prot_P40345 [cytoplasm] → triglyceride (1-18:0, 2-18:1, 3-18:1) [endoplasmic reticulum membrane] + 1-acylglycerophosphocholine (18:0) [endoplasmic reticulum membrane]. PC (1-18:0, 2-18:1) diacylglycerol (1-18:0, 2-18:1) acyltransferase, ER membrane (No1), encoded by LRO1 [YNR008W].
- 2.69e-08 prot_P53629 [cytoplasm] + pmet_r_2399 [endoplasmic reticulum membrane] → CoA [endoplasmic reticulum membrane] + triglyceride (1-18:1, 2-18:1, 3-18:1) [endoplasmic reticulum membrane]. diacylglycerol acyltransferase (1-18:1, 2-18:1, 3-18:1), ER membrane (No2), encoded by ARE2 [YNR019W].
- 0.00030193 prot_Q08650 [cytoplasm] + pmet_r_2399 [endoplasmic reticulum membrane] → CoA [endoplasmic reticulum membrane] + triglyceride (1-18:1, 2-18:1, 3-18:1) [endoplasmic reticulum membrane]. diacylglycerol acyltransferase (1-18:1, 2-18:1, 3-18:1), ER membrane (No3), encoded by DGA1 [YOR245C].
- 2.69e-08 prot_P53629 [cytoplasm] + pmet_r_2383 [endoplasmic reticulum membrane] → CoA [endoplasmic reticulum membrane] + triglyceride (1-18:1, 2-18:1, 3-16:1) [endoplasmic reticulum membrane]. diacylglycerol acyltransferase (1-18:1, 2-18:1, 3-16:1), ER membrane (No2), encoded by ARE2 [YNR019W].
- 0.00030193 prot_Q08650 [cytoplasm] + pmet_r_2383 [endoplasmic reticulum membrane] → CoA [endoplasmic reticulum membrane] + triglyceride (1-18:1, 2-18:1, 3-16:1) [endoplasmic reticulum membrane]. diacylglycerol acyltransferase (1-18:1, 2-18:1, 3-16:1), ER membrane (No3), encoded by DGA1 [YOR245C].
- 2.69e-08 prot_P53629 [cytoplasm] + pmet_r_2397 [endoplasmic reticulum membrane] → CoA [endoplasmic reticulum membrane] + triglyceride (1-18:0, 2-18:1, 3-18:1) [endoplasmic reticulum membrane]. diacylglycerol acyltransferase (1-18:0, 2-18:1, 3-18:1), ER membrane (No2), encoded by ARE2 [YNR019W].
- 0.00030193 prot_Q08650 [cytoplasm] + pmet_r_2397 [endoplasmic reticulum membrane] → CoA [endoplasmic reticulum membrane] + triglyceride (1-18:0, 2-18:1, 3-18:1) [endoplasmic reticulum membrane]. diacylglycerol acyltransferase (1-18:0, 2-18:1, 3-18:1), ER membrane (No3), encoded by DGA1 [YOR245C].
- 2.69e-08 prot_P53629 [cytoplasm] + pmet_r_2381 [endoplasmic reticulum membrane] → CoA [endoplasmic reticulum membrane] + triglyceride (1-18:0, 2-18:1, 3-16:1) [endoplasmic reticulum membrane]. diacylglycerol acyltransferase (1-18:0, 2-18:1, 3-16:1), ER membrane (No2), encoded by ARE2 [YNR019W].
- 0.00030193 prot_Q08650 [cytoplasm] + pmet_r_2381 [endoplasmic reticulum membrane] → CoA [endoplasmic reticulum membrane] + triglyceride (1-18:0, 2-18:1, 3-16:1) [endoplasmic reticulum membrane]. diacylglycerol acyltransferase (1-18:0, 2-18:1, 3-16:1), ER membrane (No3), encoded by DGA1 [YOR245C].
- 2.69e-08 prot_P53629 [cytoplasm] + pmet_r_2395 [endoplasmic reticulum membrane] → CoA [endoplasmic reticulum membrane] + triglyceride (1-16:1, 2-18:1, 3-18:1) [endoplasmic reticulum membrane]. diacylglycerol acyltransferase (1-16:1, 2-18:1, 3-18:1), ER membrane (No2), encoded by ARE2 [YNR019W].
- 0.00030193 prot_Q08650 [cytoplasm] + pmet_r_2395 [endoplasmic reticulum membrane] → CoA [endoplasmic reticulum membrane] + triglyceride (1-16:1, 2-18:1, 3-18:1) [endoplasmic reticulum membrane]. diacylglycerol acyltransferase (1-16:1, 2-18:1, 3-18:1), ER membrane (No3), encoded by DGA1 [YOR245C].
- 2.69e-08 prot_P53629 [cytoplasm] + pmet_r_2379 [endoplasmic reticulum membrane] → CoA [endoplasmic reticulum membrane] + triglyceride (1-16:1, 2-18:1, 3-16:1) [endoplasmic reticulum membrane]. diacylglycerol acyltransferase (1-16:1, 2-18:1, 3-16:1), ER membrane (No2), encoded by ARE2 [YNR019W].
- 0.00030193 prot_Q08650 [cytoplasm] + pmet_r_2379 [endoplasmic reticulum membrane] → CoA [endoplasmic reticulum membrane] + triglyceride (1-16:1, 2-18:1, 3-16:1) [endoplasmic reticulum membrane]. diacylglycerol acyltransferase (1-16:1, 2-18:1, 3-16:1), ER membrane (No3), encoded by DGA1 [YOR245C].
- 2.69e-08 prot_P53629 [cytoplasm] + pmet_r_2393 [endoplasmic reticulum membrane] → CoA [endoplasmic reticulum membrane] + triglyceride (1-16:0, 2-18:1, 3-18:1) [endoplasmic reticulum membrane]. diacylglycerol acyltransferase (1-16:0, 2-18:1, 3-18:1), ER membrane (No2), encoded by ARE2 [YNR019W].
- 0.00030193 prot_Q08650 [cytoplasm] + pmet_r_2393 [endoplasmic reticulum membrane] → CoA [endoplasmic reticulum membrane] + triglyceride (1-16:0, 2-18:1, 3-18:1) [endoplasmic reticulum membrane]. diacylglycerol acyltransferase (1-16:0, 2-18:1, 3-18:1), ER membrane (No3), encoded by DGA1 [YOR245C].
- 2.69e-08 prot_P53629 [cytoplasm] + pmet_r_2377 [endoplasmic reticulum membrane] → CoA [endoplasmic reticulum membrane] + triglyceride (1-16:0, 2-18:1, 3-16:1) [endoplasmic reticulum membrane]. diacylglycerol acyltransferase (1-16:0, 2-18:1, 3-16:1), ER membrane (No2), encoded by ARE2 [YNR019W].
- 0.00030193 prot_Q08650 [cytoplasm] + pmet_r_2377 [endoplasmic reticulum membrane] → CoA [endoplasmic reticulum membrane] + triglyceride (1-16:0, 2-18:1, 3-16:1) [endoplasmic reticulum membrane]. diacylglycerol acyltransferase (1-16:0, 2-18:1, 3-16:1), ER membrane (No3), encoded by DGA1 [YOR245C].
- 2.69e-08 prot_P53629 [cytoplasm] + pmet_r_2398 [endoplasmic reticulum membrane] → CoA [endoplasmic reticulum membrane] + triglyceride (1-18:1, 2-16:1, 3-18:1) [endoplasmic reticulum membrane]. diacylglycerol acyltransferase (1-18:1, 2-16:1, 3-18:1), ER membrane (No2), encoded by ARE2 [YNR019W].
- 0.00030193 prot_Q08650 [cytoplasm] + pmet_r_2398 [endoplasmic reticulum membrane] → CoA [endoplasmic reticulum membrane] + triglyceride (1-18:1, 2-16:1, 3-18:1) [endoplasmic reticulum membrane]. diacylglycerol acyltransferase (1-18:1, 2-16:1, 3-18:1), ER membrane (No3), encoded by DGA1 [YOR245C].
- 2.69e-08 prot_P53629 [cytoplasm] + pmet_r_2382 [endoplasmic reticulum membrane] → CoA [endoplasmic reticulum membrane] + triglyceride (1-18:1, 2-16:1, 3-16:1) [endoplasmic reticulum membrane]. diacylglycerol acyltransferase (1-18:1, 2-16:1, 3-16:1), ER membrane (No2), encoded by ARE2 [YNR019W].
- 0.00030193 prot_Q08650 [cytoplasm] + pmet_r_2382 [endoplasmic reticulum membrane] → CoA [endoplasmic reticulum membrane] + triglyceride (1-18:1, 2-16:1, 3-16:1) [endoplasmic reticulum membrane]. diacylglycerol acyltransferase (1-18:1, 2-16:1, 3-16:1), ER membrane (No3), encoded by DGA1 [YOR245C].
- 2.69e-08 prot_P53629 [cytoplasm] + pmet_r_2396 [endoplasmic reticulum membrane] → CoA [endoplasmic reticulum membrane] + triglyceride (1-18:0, 2-16:1, 3-18:1) [endoplasmic reticulum membrane]. diacylglycerol acyltransferase (1-18:0, 2-16:1, 3-18:1), ER membrane (No2), encoded by ARE2 [YNR019W].
- 0.00030193 prot_Q08650 [cytoplasm] + pmet_r_2396 [endoplasmic reticulum membrane] → CoA [endoplasmic reticulum membrane] + triglyceride (1-18:0, 2-16:1, 3-18:1) [endoplasmic reticulum membrane]. diacylglycerol acyltransferase (1-18:0, 2-16:1, 3-18:1), ER membrane (No3), encoded by DGA1 [YOR245C].
- 2.69e-08 prot_P53629 [cytoplasm] + pmet_r_2380 [endoplasmic reticulum membrane] → CoA [endoplasmic reticulum membrane] + triglyceride (1-18:0, 2-16:1, 3-16:1) [endoplasmic reticulum membrane]. diacylglycerol acyltransferase (1-18:0, 2-16:1, 3-16:1), ER membrane (No2), encoded by ARE2 [YNR019W].
- 0.00030193 prot_Q08650 [cytoplasm] + pmet_r_2380 [endoplasmic reticulum membrane] → CoA [endoplasmic reticulum membrane] + triglyceride (1-18:0, 2-16:1, 3-16:1) [endoplasmic reticulum membrane]. diacylglycerol acyltransferase (1-18:0, 2-16:1, 3-16:1), ER membrane (No3), encoded by DGA1 [YOR245C].
- 2.69e-08 prot_P53629 [cytoplasm] + pmet_r_2394 [endoplasmic reticulum membrane] → CoA [endoplasmic reticulum membrane] + triglyceride (1-16:1, 2-16:1, 3-18:1) [endoplasmic reticulum membrane]. diacylglycerol acyltransferase (1-16:1, 2-16:1, 3-18:1), ER membrane (No2), encoded by ARE2 [YNR019W].
- 0.00030193 prot_Q08650 [cytoplasm] + pmet_r_2394 [endoplasmic reticulum membrane] → CoA [endoplasmic reticulum membrane] + triglyceride (1-16:1, 2-16:1, 3-18:1) [endoplasmic reticulum membrane]. diacylglycerol acyltransferase (1-16:1, 2-16:1, 3-18:1), ER membrane (No3), encoded by DGA1 [YOR245C].
- 2.69e-08 prot_P53629 [cytoplasm] + pmet_r_2378 [endoplasmic reticulum membrane] → CoA [endoplasmic reticulum membrane] + triglyceride (1-16:1, 2-16:1, 3-16:1) [endoplasmic reticulum membrane]. diacylglycerol acyltransferase (1-16:1, 2-16:1, 3-16:1), ER membrane (No2), encoded by ARE2 [YNR019W].
- 0.00030193 prot_Q08650 [cytoplasm] + pmet_r_2378 [endoplasmic reticulum membrane] → CoA [endoplasmic reticulum membrane] + triglyceride (1-16:1, 2-16:1, 3-16:1) [endoplasmic reticulum membrane]. diacylglycerol acyltransferase (1-16:1, 2-16:1, 3-16:1), ER membrane (No3), encoded by DGA1 [YOR245C].
- 2.69e-08 prot_P53629 [cytoplasm] + pmet_r_2392 [endoplasmic reticulum membrane] → CoA [endoplasmic reticulum membrane] + triglyceride (1-16:0, 2-16:1, 3-18:1) [endoplasmic reticulum membrane]. diacylglycerol acyltransferase (1-16:0, 2-16:1, 3-18:1), ER membrane (No2), encoded by ARE2 [YNR019W].
- 0.00030193 prot_Q08650 [cytoplasm] + pmet_r_2392 [endoplasmic reticulum membrane] → CoA [endoplasmic reticulum membrane] + triglyceride (1-16:0, 2-16:1, 3-18:1) [endoplasmic reticulum membrane]. diacylglycerol acyltransferase (1-16:0, 2-16:1, 3-18:1), ER membrane (No3), encoded by DGA1 [YOR245C].
- 2.69e-08 prot_P53629 [cytoplasm] + pmet_r_2376 [endoplasmic reticulum membrane] → CoA [endoplasmic reticulum membrane] + triglyceride (1-16:0, 2-16:1, 3-16:1) [endoplasmic reticulum membrane]. diacylglycerol acyltransferase (1-16:0, 2-16:1, 3-16:1), ER membrane (No2), encoded by ARE2 [YNR019W].
- 0.00030193 prot_Q08650 [cytoplasm] + pmet_r_2376 [endoplasmic reticulum membrane] → CoA [endoplasmic reticulum membrane] + triglyceride (1-16:0, 2-16:1, 3-16:1) [endoplasmic reticulum membrane]. diacylglycerol acyltransferase (1-16:0, 2-16:1, 3-16:1), ER membrane (No3), encoded by DGA1 [YOR245C].
- oleoyl-CoA + 1-acyl-sn-glycerol 3-phosphate (16:0) → pmet_r_2333 in the endoplasmic reticulum membrane. 1-acyl-sn-glycerol-3-phosphate acyltransferase (1-16:0, 2-18:1), ER membrane (arm), encoded by SLC1 [YDL052C] or ALE1 [YOR175C].
- pmet_r_2333 [endoplasmic reticulum membrane] + 0.0037037 prot_P33333 [cytoplasm] → CoA [endoplasmic reticulum membrane] + phosphatidate (1-16:0, 2-18:1) [endoplasmic reticulum membrane]. 1-acyl-sn-glycerol-3-phosphate acyltransferase (1-16:0, 2-18:1), ER membrane (No1), encoded by SLC1 [YDL052C].
- H2O [endoplasmic reticulum membrane] + phosphatidate (1-16:0, 2-18:1) [endoplasmic reticulum membrane] + 2.4002e-05 prot_P32567 [cytoplasm] → phosphate [endoplasmic reticulum membrane] + diglyceride (1-16:0, 2-18:1) [endoplasmic reticulum membrane]. PA phosphatase (1-16:0, 2-18:1), ER membrane (No1), encoded by PAH1 [YMR165C].
- 8.2305e-06 prot_Q08548 [cytoplasm] + pmet_r_2333 [endoplasmic reticulum membrane] → CoA [endoplasmic reticulum membrane] + phosphatidate (1-16:0, 2-18:1) [endoplasmic reticulum membrane]. 1-acyl-sn-glycerol-3-phosphate acyltransferase (1-16:0, 2-18:1), ER membrane (No2), encoded by ALE1 [YOR175C].
- pmet_r_2308 [endoplasmic reticulum membrane] + 0.0030259 prot_P36148 [cytoplasm] → CoA [endoplasmic reticulum membrane] + 1-acyl-sn-glycerol 3-phosphate (16:0) [endoplasmic reticulum membrane]. glycerol-3-phosphate acyltransferase (16:0), ER membrane (No2), encoded by GPT2 [YKR067W].
- palmitoleoyl-CoA(4-) + glycerol 3-phosphate → pmet_r_2309 in the endoplasmic reticulum membrane. glycerol-3-phosphate acyltransferase (16:1), ER membrane (arm), encoded by SCT1 [YBL011W] or GPT2 [YKR067W].
- 0.0030259 prot_P32784 [cytoplasm] + pmet_r_2309 [endoplasmic reticulum membrane] → CoA [endoplasmic reticulum membrane] + 1-acyl-sn-glycerol 3-phosphate (16:1) [endoplasmic reticulum membrane]. glycerol-3-phosphate acyltransferase (16:1), ER membrane (No1), encoded by SCT1 [YBL011W].
- palmitoleoyl-CoA(4-) [endoplasmic reticulum membrane] + 1-acyl-sn-glycerol 3-phosphate (16:1) [endoplasmic reticulum membrane] + 8.2305e-06 prot_Q08548 [cytoplasm] → CoA [endoplasmic reticulum membrane] + phosphatidate (1-16:1, 2-16:1) [endoplasmic reticulum membrane]. 1-acyl-sn-glycerol-3-phosphate acyltransferase (1-16:1, 2-16:1), ER membrane (No1), encoded by ALE1 [YOR175C].
- H2O [endoplasmic reticulum membrane] + phosphatidate (1-16:1, 2-16:1) [endoplasmic reticulum membrane] + 2.4002e-05 prot_P32567 [cytoplasm] → phosphate [endoplasmic reticulum membrane] + diglyceride (1-16:1, 2-16:1) [endoplasmic reticulum membrane]. PA phosphatase (1-16:1, 2-16:1), ER membrane (No1), encoded by PAH1 [YMR165C].
- oleoyl-CoA + 1-acyl-sn-glycerol 3-phosphate (16:1) → pmet_r_2335 in the endoplasmic reticulum membrane. 1-acyl-sn-glycerol-3-phosphate acyltransferase (1-16:1, 2-18:1), ER membrane (arm), encoded by SLC1 [YDL052C] or ALE1 [YOR175C].
- 0.0037037 prot_P33333 [cytoplasm] + pmet_r_2335 [endoplasmic reticulum membrane] → CoA [endoplasmic reticulum membrane] + phosphatidate (1-16:1, 2-18:1) [endoplasmic reticulum membrane]. 1-acyl-sn-glycerol-3-phosphate acyltransferase (1-16:1, 2-18:1), ER membrane (No1), encoded by SLC1 [YDL052C].
- H2O [endoplasmic reticulum membrane] + phosphatidate (1-16:1, 2-18:1) [endoplasmic reticulum membrane] + 2.4002e-05 prot_P32567 [cytoplasm] → phosphate [endoplasmic reticulum membrane] + diglyceride (1-16:1, 2-18:1) [endoplasmic reticulum membrane]. PA phosphatase (1-16:1, 2-18:1), ER membrane (No1), encoded by PAH1 [YMR165C].
- 8.2305e-06 prot_Q08548 [cytoplasm] + pmet_r_2335 [endoplasmic reticulum membrane] → CoA [endoplasmic reticulum membrane] + phosphatidate (1-16:1, 2-18:1) [endoplasmic reticulum membrane]. 1-acyl-sn-glycerol-3-phosphate acyltransferase (1-16:1, 2-18:1), ER membrane (No2), encoded by ALE1 [YOR175C].
- 0.0030259 prot_P36148 [cytoplasm] + pmet_r_2309 [endoplasmic reticulum membrane] → CoA [endoplasmic reticulum membrane] + 1-acyl-sn-glycerol 3-phosphate (16:1) [endoplasmic reticulum membrane]. glycerol-3-phosphate acyltransferase (16:1), ER membrane (No2), encoded by GPT2 [YKR067W].
- stearoyl-CoA [endoplasmic reticulum membrane] + glycerol 3-phosphate [endoplasmic reticulum membrane] + 0.0030259 prot_P36148 [cytoplasm] → CoA [endoplasmic reticulum membrane] + 1-acyl-sn-glycerol 3-phosphate (18:0) [endoplasmic reticulum membrane]. glycerol-3-phosphate acyltransferase (18:0), ER membrane (No1), encoded by GPT2 [YKR067W].
- palmitoleoyl-CoA(4-) [endoplasmic reticulum membrane] + 1-acyl-sn-glycerol 3-phosphate (18:0) [endoplasmic reticulum membrane] + 8.2305e-06 prot_Q08548 [cytoplasm] → CoA [endoplasmic reticulum membrane] + phosphatidate (1-18:0, 2-16:1) [endoplasmic reticulum membrane]. 1-acyl-sn-glycerol-3-phosphate acyltransferase (1-18:0, 2-16:1), ER membrane (No1), encoded by ALE1 [YOR175C].
- H2O [endoplasmic reticulum membrane] + phosphatidate (1-18:0, 2-16:1) [endoplasmic reticulum membrane] + 2.4002e-05 prot_P32567 [cytoplasm] → phosphate [endoplasmic reticulum membrane] + diglyceride (1-18:0, 2-16:1) [endoplasmic reticulum membrane]. PA phosphatase (1-18:0, 2-16:1), ER membrane (No1), encoded by PAH1 [YMR165C].
- oleoyl-CoA + 1-acyl-sn-glycerol 3-phosphate (18:0) → pmet_r_2337 in the endoplasmic reticulum membrane. 1-acyl-sn-glycerol-3-phosphate acyltransferase (1-18:0, 2-18:1), ER membrane (arm), encoded by SLC1 [YDL052C] or ALE1 [YOR175C].
- 0.0037037 prot_P33333 [cytoplasm] + pmet_r_2337 [endoplasmic reticulum membrane] → CoA [endoplasmic reticulum membrane] + phosphatidate (1-18:0, 2-18:1) [endoplasmic reticulum membrane]. 1-acyl-sn-glycerol-3-phosphate acyltransferase (1-18:0, 2-18:1), ER membrane (No1), encoded by SLC1 [YDL052C].
- H2O [endoplasmic reticulum membrane] + phosphatidate (1-18:0, 2-18:1) [endoplasmic reticulum membrane] + 2.4002e-05 prot_P32567 [cytoplasm] → phosphate [endoplasmic reticulum membrane] + diglyceride (1-18:0, 2-18:1) [endoplasmic reticulum membrane]. PA phosphatase (1-18:0, 2-18:1), ER membrane (No1), encoded by PAH1 [YMR165C].
- 8.2305e-06 prot_Q08548 [cytoplasm] + pmet_r_2337 [endoplasmic reticulum membrane] → CoA [endoplasmic reticulum membrane] + phosphatidate (1-18:0, 2-18:1) [endoplasmic reticulum membrane]. 1-acyl-sn-glycerol-3-phosphate acyltransferase (1-18:0, 2-18:1), ER membrane (No2), encoded by ALE1 [YOR175C].
- oleoyl-CoA [endoplasmic reticulum membrane] + glycerol 3-phosphate [endoplasmic reticulum membrane] + 0.0030259 prot_P36148 [cytoplasm] → CoA [endoplasmic reticulum membrane] + 1-acyl-sn-glycerol 3-phosphate (18:1) [endoplasmic reticulum membrane]. glycerol-3-phosphate acyltransferase (18:1), ER membrane (No1), encoded by GPT2 [YKR067W].
- palmitoleoyl-CoA(4-) [endoplasmic reticulum membrane] + 1-acyl-sn-glycerol 3-phosphate (18:1) [endoplasmic reticulum membrane] + 8.2305e-06 prot_Q08548 [cytoplasm] → CoA [endoplasmic reticulum membrane] + phosphatidate (1-18:1, 2-16:1) [endoplasmic reticulum membrane]. 1-acyl-sn-glycerol-3-phosphate acyltransferase (1-18:1, 2-16:1), ER membrane (No1), encoded by ALE1 [YOR175C].
- H2O [endoplasmic reticulum membrane] + phosphatidate (1-18:1, 2-16:1) [endoplasmic reticulum membrane] + 2.4002e-05 prot_P32567 [cytoplasm] → phosphate [endoplasmic reticulum membrane] + diglyceride (1-18:1, 2-16:1) [endoplasmic reticulum membrane]. PA phosphatase (1-18:1, 2-16:1), ER membrane (No1), encoded by PAH1 [YMR165C].
- oleoyl-CoA + 1-acyl-sn-glycerol 3-phosphate (18:1) → pmet_r_2339 in the endoplasmic reticulum membrane. 1-acyl-sn-glycerol-3-phosphate acyltransferase (1-18:1, 2-18:1), ER membrane (arm), encoded by SLC1 [YDL052C] or ALE1 [YOR175C].
- 0.0037037 prot_P33333 [cytoplasm] + pmet_r_2339 [endoplasmic reticulum membrane] → CoA [endoplasmic reticulum membrane] + phosphatidate (1-18:1, 2-18:1) [endoplasmic reticulum membrane]. 1-acyl-sn-glycerol-3-phosphate acyltransferase (1-18:1, 2-18:1), ER membrane (No1), encoded by SLC1 [YDL052C].
- H2O [endoplasmic reticulum membrane] + phosphatidate (1-18:1, 2-18:1) [endoplasmic reticulum membrane] + 2.4002e-05 prot_P32567 [cytoplasm] → phosphate [endoplasmic reticulum membrane] + diglyceride (1-18:1, 2-18:1) [endoplasmic reticulum membrane]. PA phosphatase (1-18:1, 2-18:1), ER membrane (No1), encoded by PAH1 [YMR165C].
- 8.2305e-06 prot_Q08548 [cytoplasm] + pmet_r_2339 [endoplasmic reticulum membrane] → CoA [endoplasmic reticulum membrane] + phosphatidate (1-18:1, 2-18:1) [endoplasmic reticulum membrane]. 1-acyl-sn-glycerol-3-phosphate acyltransferase (1-18:1, 2-18:1), ER membrane (No2), encoded by ALE1 [YOR175C].
- palmitoyl-CoA + dihydroxyacetone phosphate → pmet_r_2312 in the endoplasmic reticulum membrane. dihydroxyacetone phosphate acyltransferase (16:0), ER membrane (arm), encoded by SCT1 [YBL011W] or GPT2 [YKR067W].
- 0.0030259 prot_P32784 [cytoplasm] + pmet_r_2312 [endoplasmic reticulum membrane] → CoA [endoplasmic reticulum membrane] + acylglycerone phosphate (16:0) [endoplasmic reticulum membrane]. dihydroxyacetone phosphate acyltransferase (16:0), ER membrane (No1), encoded by SCT1 [YBL011W].
- 0.0030259 prot_P36148 [cytoplasm] + pmet_r_2312 [endoplasmic reticulum membrane] → CoA [endoplasmic reticulum membrane] + acylglycerone phosphate (16:0) [endoplasmic reticulum membrane]. dihydroxyacetone phosphate acyltransferase (16:0), ER membrane (No2), encoded by GPT2 [YKR067W].
- palmitoleoyl-CoA(4-) + dihydroxyacetone phosphate → pmet_r_2313 in the endoplasmic reticulum membrane. dihydroxyacetone phosphate acyltransferase (16:1), ER membrane (arm), encoded by SCT1 [YBL011W] or GPT2 [YKR067W].
- 0.0030259 prot_P32784 [cytoplasm] + pmet_r_2313 [endoplasmic reticulum membrane] → CoA [endoplasmic reticulum membrane] + acylglycerone phosphate (16:1) [endoplasmic reticulum membrane]. dihydroxyacetone phosphate acyltransferase (16:1), ER membrane (No1), encoded by SCT1 [YBL011W].
- 0.0030259 prot_P36148 [cytoplasm] + pmet_r_2313 [endoplasmic reticulum membrane] → CoA [endoplasmic reticulum membrane] + acylglycerone phosphate (16:1) [endoplasmic reticulum membrane]. dihydroxyacetone phosphate acyltransferase (16:1), ER membrane (No2), encoded by GPT2 [YKR067W].
- stearoyl-CoA [endoplasmic reticulum membrane] + dihydroxyacetone phosphate [endoplasmic reticulum membrane] + 0.0030259 prot_P36148 [cytoplasm] → CoA [endoplasmic reticulum membrane] + acylglycerone phosphate (18:0) [endoplasmic reticulum membrane]. dihydroxyacetone phosphate acyltransferase (18:0), ER membrane (No1), encoded by GPT2 [YKR067W].
- oleoyl-CoA [endoplasmic reticulum membrane] + dihydroxyacetone phosphate [endoplasmic reticulum membrane] + 0.0030259 prot_P36148 [cytoplasm] → CoA [endoplasmic reticulum membrane] + acylglycerone phosphate (18:1) [endoplasmic reticulum membrane]. dihydroxyacetone phosphate acyltransferase (18:1), ER membrane (No1), encoded by GPT2 [YKR067W].
- glycerol 3-phosphate [lipid particle] + palmitoyl-CoA [lipid particle] + 0.0030259 prot_P36148 [cytoplasm] → CoA [lipid particle] + 1-acyl-sn-glycerol 3-phosphate (16:0) [lipid particle]. glycerol-3-phosphate acyltransferase (16:0), lipid particle (No1), encoded by GPT2 [YKR067W].
- oleoyl-CoA + 1-acyl-sn-glycerol 3-phosphate (16:0) → pmet_r_2340 in the lipid particle. 1-acyl-sn-glycerol-3-phosphate acyltransferase (1-16:0, 2-18:1), lipid particle (arm), encoded by SLC1 [YDL052C] or TGL4 [YKR089C] or TGL5 [YOR081C].
- 0.0037037 prot_P33333 [cytoplasm] + pmet_r_2340 [lipid particle] → CoA [lipid particle] + phosphatidate (1-16:0, 2-18:1) [lipid particle]. 1-acyl-sn-glycerol-3-phosphate acyltransferase (1-16:0, 2-18:1), lipid particle (No1), encoded by SLC1 [YDL052C].
- pmet_r_2340 [lipid particle] + 2.2584e-05 prot_P36165 [cytoplasm] → CoA [lipid particle] + phosphatidate (1-16:0, 2-18:1) [lipid particle]. 1-acyl-sn-glycerol-3-phosphate acyltransferase (1-16:0, 2-18:1), lipid particle (No2), encoded by TGL4 [YKR089C].
- pmet_r_2340 [lipid particle] + 2.2584e-05 prot_Q12043 [cytoplasm] → CoA [lipid particle] + phosphatidate (1-16:0, 2-18:1) [lipid particle]. 1-acyl-sn-glycerol-3-phosphate acyltransferase (1-16:0, 2-18:1), lipid particle (No3), encoded by TGL5 [YOR081C].
- glycerol 3-phosphate [lipid particle] + palmitoleoyl-CoA(4-) [lipid particle] + 0.0030259 prot_P36148 [cytoplasm] → CoA [lipid particle] + 1-acyl-sn-glycerol 3-phosphate (16:1) [lipid particle]. glycerol-3-phosphate acyltransferase (16:1), lipid particle (No1), encoded by GPT2 [YKR067W].
- oleoyl-CoA + 1-acyl-sn-glycerol 3-phosphate (16:1) → pmet_r_2341 in the lipid particle. 1-acyl-sn-glycerol-3-phosphate acyltransferase (1-16:1, 2-18:1), lipid particle (arm), encoded by SLC1 [YDL052C] or TGL4 [YKR089C] or TGL5 [YOR081C].
- 0.0037037 prot_P33333 [cytoplasm] + pmet_r_2341 [lipid particle] → CoA [lipid particle] + phosphatidate (1-16:1, 2-18:1) [lipid particle]. 1-acyl-sn-glycerol-3-phosphate acyltransferase (1-16:1, 2-18:1), lipid particle (No1), encoded by SLC1 [YDL052C].
- 2.2584e-05 prot_P36165 [cytoplasm] + pmet_r_2341 [lipid particle] → CoA [lipid particle] + phosphatidate (1-16:1, 2-18:1) [lipid particle]. 1-acyl-sn-glycerol-3-phosphate acyltransferase (1-16:1, 2-18:1), lipid particle (No2), encoded by TGL4 [YKR089C].
- 2.2584e-05 prot_Q12043 [cytoplasm] + pmet_r_2341 [lipid particle] → CoA [lipid particle] + phosphatidate (1-16:1, 2-18:1) [lipid particle]. 1-acyl-sn-glycerol-3-phosphate acyltransferase (1-16:1, 2-18:1), lipid particle (No3), encoded by TGL5 [YOR081C].
- glycerol 3-phosphate [lipid particle] + stearoyl-CoA [lipid particle] + 0.0030259 prot_P36148 [cytoplasm] → CoA [lipid particle] + 1-acyl-sn-glycerol 3-phosphate (18:0) [lipid particle]. glycerol-3-phosphate acyltransferase (18:0), lipid particle (No1), encoded by GPT2 [YKR067W].
- oleoyl-CoA + 1-acyl-sn-glycerol 3-phosphate (18:0) → pmet_r_2342 in the lipid particle. 1-acyl-sn-glycerol-3-phosphate acyltransferase (1-18:0, 2-18:1), lipid particle (arm), encoded by SLC1 [YDL052C] or TGL4 [YKR089C] or TGL5 [YOR081C].
- 0.0037037 prot_P33333 [cytoplasm] + pmet_r_2342 [lipid particle] → CoA [lipid particle] + phosphatidate (1-18:0, 2-18:1) [lipid particle]. 1-acyl-sn-glycerol-3-phosphate acyltransferase (1-18:0, 2-18:1), lipid particle (No1), encoded by SLC1 [YDL052C].
- 2.2584e-05 prot_P36165 [cytoplasm] + pmet_r_2342 [lipid particle] → CoA [lipid particle] + phosphatidate (1-18:0, 2-18:1) [lipid particle]. 1-acyl-sn-glycerol-3-phosphate acyltransferase (1-18:0, 2-18:1), lipid particle (No2), encoded by TGL4 [YKR089C].
- 2.2584e-05 prot_Q12043 [cytoplasm] + pmet_r_2342 [lipid particle] → CoA [lipid particle] + phosphatidate (1-18:0, 2-18:1) [lipid particle]. 1-acyl-sn-glycerol-3-phosphate acyltransferase (1-18:0, 2-18:1), lipid particle (No3), encoded by TGL5 [YOR081C].
- glycerol 3-phosphate [lipid particle] + oleoyl-CoA [lipid particle] + 0.0030259 prot_P36148 [cytoplasm] → CoA [lipid particle] + 1-acyl-sn-glycerol 3-phosphate (18:1) [lipid particle]. glycerol-3-phosphate acyltransferase (18:1), lipid particle (No1), encoded by GPT2 [YKR067W].
- oleoyl-CoA + 1-acyl-sn-glycerol 3-phosphate (18:1) → pmet_r_2343 in the lipid particle. 1-acyl-sn-glycerol-3-phosphate acyltransferase (1-18:1, 2-18:1), lipid particle (arm), encoded by SLC1 [YDL052C] or TGL4 [YKR089C] or TGL5 [YOR081C].
- 0.0037037 prot_P33333 [cytoplasm] + pmet_r_2343 [lipid particle] → CoA [lipid particle] + phosphatidate (1-18:1, 2-18:1) [lipid particle]. 1-acyl-sn-glycerol-3-phosphate acyltransferase (1-18:1, 2-18:1), lipid particle (No1), encoded by SLC1 [YDL052C].
- 2.2584e-05 prot_P36165 [cytoplasm] + pmet_r_2343 [lipid particle] → CoA [lipid particle] + phosphatidate (1-18:1, 2-18:1) [lipid particle]. 1-acyl-sn-glycerol-3-phosphate acyltransferase (1-18:1, 2-18:1), lipid particle (No2), encoded by TGL4 [YKR089C].
- 2.2584e-05 prot_Q12043 [cytoplasm] + pmet_r_2343 [lipid particle] → CoA [lipid particle] + phosphatidate (1-18:1, 2-18:1) [lipid particle]. 1-acyl-sn-glycerol-3-phosphate acyltransferase (1-18:1, 2-18:1), lipid particle (No3), encoded by TGL5 [YOR081C].
- dihydroxyacetone phosphate [lipid particle] + palmitoyl-CoA [lipid particle] + 0.0030259 prot_P36148 [cytoplasm] → CoA [lipid particle] + acylglycerone phosphate (16:0) [lipid particle]. dihydroxyacetone phosphate acyltransferase (16:0), lipid particle (No1), encoded by GPT2 [YKR067W].
- dihydroxyacetone phosphate [lipid particle] + palmitoleoyl-CoA(4-) [lipid particle] + 0.0030259 prot_P36148 [cytoplasm] → CoA [lipid particle] + acylglycerone phosphate (16:1) [lipid particle]. dihydroxyacetone phosphate acyltransferase (16:1), lipid particle (No1), encoded by GPT2 [YKR067W].